Starch and Sucrose Metabolism (SMP0446905)

Organism: Prevotella pallens ATCC 700821
Category: Metabolite Pathway / Metabolic
Propagated by homology from SMP0000958

Summary:
The metabolism of starch and sucrose begins with D-fructose interacting with a D-glucose in a reversible reaction through a maltodextrin glucosidase resulting in a water molecule and a sucrose. D-fructose is phosphorylated through an ATP driven fructokinase resulting in the release of an ADP, a hydrogen ion and a Beta-D-fructofuranose 6-phosphate. This compound can also be introduced into the cytoplasm through either a mannose PTS permease or a hexose-6-phosphate:phosphate antiporter. The Beta-D-fructofuranose 6-phosphate is isomerized through a phosphoglucose isomerase resulting in a Beta-D-glucose 6-phosphate. This compound can also be incorporated by glucose PTS permease or a hexose-6-phosphate:phosphate antiporter. The beta-D-glucose 6 phosphate can also be produced by a D-glucose being phosphorylated by an ATP-driven glucokinase resulting in a ADP, a hydrogen ion and a Beta-D-glucose 6 phosphate. The beta-D-glucose can produce alpha-D-glucose-1-phosphate by two methods: 1.-Beta-D-glucose is isomerized into an alpha-D-Glucose 6-phosphate and then interacts in a reversible reaction through a phosphoglucomutase-1 resulting in a alpha-D-glucose-1-phosphate. 2.-Beta-D-glucose interacts with a putative beta-phosphoglucomutase resulting in a Beta-D-glucose 1-phosphate. Beta-D-glucose 1-phosphate can be incorporated into the cytoplasm through a glucose PTS permease. This compound is then isomerized into a Alpha-D-glucose-1-phosphate The beta-D-glucose can cycle back into a D-fructose by first interacting with D-fructose in a reversible reaction through a Polypeptide: predicted glucosyltransferase resulting in the release of a phosphate and a sucrose. The sucrose then interacts in a reversible reaction with a water molecule through a maltodextrin glucosidase resulting in a D-glucose and a D-fructose. Alpha-D-glucose-1-phosphate can produce glycogen in by two different sets of reactions: 1.-Alpha-D-glucose-1-phosphate interacts with a hydrogen ion and an ATP through a glucose-1-phosphate adenylyltransferase resulting in a pyrophosphate and an ADP-glucose. The ADP-glucose then interacts with an amylose through a glycogen synthase resulting in the release of an ADP and an Amylose. The amylose then interacts with 1,4-α-glucan branching enzyme resulting in glycogen 2.- Alpha-D-glucose-1-phosphate interacts with amylose through a maltodextrin phosphorylase resulting in a phosphate and a glycogen. Alpha-D-glucose-1-phosphate can also interacts with UDP-galactose through a galactose-1-phosphate uridylyltransferase resulting in a galactose 1-phosphate and a Uridine diphosphate glucose. The UDP-glucose then interacts with an alpha-D-glucose 6-phosphate through a trehalose-6-phosphate synthase resulting in a uridine 5'-diphosphate, a hydrogen ion and a Trehalose 6- phosphate. The latter compound can also be incorporated into the cytoplasm through a trehalose PTS permease. Trehalose interacts with a water molecule through a trehalose-6-phosphate phosphatase resulting in the release of a phosphate and an alpha,alpha-trehalose.The alpha,alpha-trehalose can also be obtained from glycogen being metabolized through a glycogen debranching enzyme resulting in a the alpha, alpha-trehalose. This compound ca then be hydrated through a cytoplasmic trehalase resulting in the release of an alpha-D-glucose and a beta-d-glucose. Alpha-D-glucose-1-phosphate can be metabolized to produce dTDP-Beta-L-rhamnose. This happens by Alpha-D-glucose-1-phosphate reacting with a dTTP and a hydrogen ion through a dTDP-glucose pyrophosphorylase resulting in the release of a pyrophosphate and a dTDP-alpha-D-glucose. This coumpound in turn reacts with a dTDP-glucose 4,6-dehydratase resulting in the release of a water molecule and a dTDP-4-dehydro-6-deoxy-alpha-D-glucopyranose. The latter compound reacts with a dTDP-4-dehydrorhamnose 3,5-epimerase resulting in the release of a dTDP-4-dehydro-beta-L-rhamnose. This compound in turn gets metabolized by a NADPH dependent dTDP-4-dehydrorhamnose reductase resulting in a release of a NADP and a dTDP-beta-L-rhamnose Glycogen is then metabolized by reacting with a phosphate through a glycogen phosphorylase resulting in a alpha-D-glucose-1-phosphate and a dextrin. The dextrin is then hydrated through a glycogen phosphorylase-limit dextrin α-1,6-glucohydrolase resulting in the release of a debranched limit dextrin and a maltotetraose. This compound can also be incorporated into the cytoplasm through a maltose ABC transporter. The maltotetraose interacts with a phosphate through a maltodextrin phosphorylase releasing a alpha-D-glucose-1-phosphate and a maltotriose. The maltotriose can also be incorporated through a maltose ABC transporter. The maltotriose can then interact with water through a maltodextrin glucosidase resulting in a D-glucose and a D-maltose. D-maltose can also be incorporated through a maltose ABC transporter The D-maltose can then interact with a maltotriose through a amylomaltase resulting in a maltotetraose and a D-glucose. The D-glucose is then phosphorylated through an ATP driven glucokinase resulting in a hydrogen ion, an ADP and a Beta-D-glucose 6-phosphate